Organism: Homo sapiens
Category: Metabolite Pathway / Metabolic

Description
A triglyceride (TG, triacylglycerol, TAG, or triacylglyceride) is an ester derived from glycerol and three fatty acids. Triglycerides are the main constituents of body fat in humans and other animals, as well as vegetable fat. They are also present in the blood to enable the bidirectional transference of adipose fat and blood glucose from the liver, and are a major component of human skin oils. (Wikipedia) De novo biosynthesis of triglycerides is also known as the phosphatidic acid pathway, and it is mainly associated with the liver and adipose tissue. All membrane-localized enzymes are coloured dark green in the image. First, dihydroxyacetone phosphate (or glycerone phosphate) from glycolysis is used by the cytosolic enzyme glycerol-3-phosphate dehydrogenase [NAD(+)] to synthesize sn-glycerol 3-phosphate. Second, the mitochondrial outer membrane enzyme glycerol-3-phosphate acyltransferase esterifies an acyl-group to the sn-1 position of sn-glycerol 3-phosphate to form 1-acyl-sn-glycerol 3-phosphate (lysophosphatidic acid or LPA). The next three steps are localized to the endoplasmic reticulum membrane. The enzyme 1-acyl-sn-glycerol-3-phosphate acyltransferase converts LPA into phosphatidic acid (1,2-diacyl-sn-glycerol 3-phosphate) by esterifying an acyl-group to the sn-2 position of the glycerol backbone. Next, magnesium-dependent phosphatidate phosphatase catalyzes the conversion of phosphatidic acid into diacylglycerol. Last, the enzyme diacylglycerol O-acyltransferase synthesizes triacylglycerol from diacylglycerol and a fatty acyl-CoA.

Reactions and transport
1. NADH + Dihydroxyacetone phosphate + Hydrogen Ion => NAD + Glycerol 3-phosphate; catalysed by Glycerol-3-phosphate dehydrogenase [NAD(+)], cytoplasmic (GPD1)
2. Stearoyl-CoA + Glycerol 3-phosphate => Coenzyme A + LPA(18:0/0:0); catalysed by Glycerol-3-phosphate acyltransferase 1, mitochondrial (GPAM)
3. LPA(18:0/0:0) + Myristoleoyl-CoA => Coenzyme A + PA(18:0/14:1(9Z)); catalysed by 1-acyl-sn-glycerol-3-phosphate acyltransferase alpha (AGPAT1)
4. Water + PA(18:0/14:1(9Z)) => DG(18:0/14:1(9Z)/0:0) + Phosphate; catalysed by Phosphatidate phosphatase LPIN1 (LPIN1)
5. Stearoyl-CoA + DG(18:0/14:1(9Z)/0:0) => Coenzyme A + TG(18:0/14:1(9Z)/18:0); catalysed by Diacylglycerol O-acyltransferase 1 (DGAT1)

Linked pathways
Glycolysis via Dihydroxyacetone phosphate

Proteins
Glycerol-3-phosphate acyltransferase 1, mitochondrial (GPAM, Q9HCL2); Glycerol-3-phosphate dehydrogenase [NAD(+)], cytoplasmic (GPD1, P21695); 1-acyl-sn-glycerol-3-phosphate acyltransferase alpha (AGPAT1, Q99943); Diacylglycerol O-acyltransferase 1 (DGAT1, O75907); Phosphatidate phosphatase LPIN1 (LPIN1, Q14693)

Metabolites
Coenzyme A; DG(18:0/14:1(9Z)/0:0); Dihydroxyacetone phosphate; Glycerol 3-phosphate; Hydrogen Ion; LPA(18:0/0:0); Myristoleoyl-CoA; NAD; NADH; PA(18:0/14:1(9Z)); Phosphate; Stearoyl-CoA; TG(18:0/14:1(9Z)/18:0); Water

References
PMID 18238778, PMID 21873652, PMID 16214399, PMID 8944226, PMID 24549054, PMID 7772607, PMID 14702039, PMID 17974005

Pathway: De Novo Triacylglycerol Biosynthesis TG(18:0/14:1(9Z)/18:0) (SMP0018395, PW019270)